iHZ565 (MEWorkbench/biocomponents): Terpenoid Backbone Biosynthesis
Organism: Sinorhizobium meliloti 1021
10 reactions and 7 genes.

- Glyceraldehyde 3-phosphate + H+ + Pyruvate → CO2 + 1-deoxy-D-xylulose 5-phosphate in the cytosol. 1-deoxy-D-xylulose 5-phosphate synthase (EC 2.2.1.7), encoded by SMc00972.
- 1-deoxy-D-xylulose 5-phosphate + H+ + Nicotinamide adenine dinucleotide phosphate - reduced → 2-C-methyl-D-erythritol 4-phosphate + Nicotinamide adenine dinucleotide phosphate in the cytosol. 1-deoxy-D-xylulose reductoisomerase (EC 1.1.1.267), encoded by SMc03105.
- 2-C-methyl-D-erythritol 4-phosphate + CTP + H+ → 4-(cytidine 5'-diphospho)-2-C-methyl-D-erythritol + Diphosphate in the cytosol. 2-C-methyl-D-erythritol 4-phosphate cytidylyltransferase (EC 2.7.7.60), encoded by SMc01040.
- 4-(cytidine 5'-diphospho)-2-C-methyl-D-erythritol + ATP → 2-phospho-4-(cytidine 5'-diphospho)-2-C-methyl-D-erythritol + ADP + H+ in the cytosol. 4-(cytidine 5'-diphospho)-2-C-methyl-D-erythritol kinase (EC 2.7.1.148), encoded by SMc00862.
- 2-phospho-4-(cytidine 5'-diphospho)-2-C-methyl-D-erythritol → 2-C-methyl-D-erythritol 2,4-cyclodiphosphate + CMP in the cytosol. 2-C-methyl-D-erythritol 2,4-cyclodiphosphate synthase (EC 4.6.1.12), encoded by SMc01040.
- 2-C-methyl-D-erythritol 2,4-cyclodiphosphate + H+ → 1-hydroxy-2-methyl-2-(E)-butenyl 4-diphosphate + H2O in the cytosol. 2C-methyl-D-erythritol 2,4 cyclodiphosphate dehydratase (EC 1.17.7.1), encoded by SMc03888.
- H+ + 1-hydroxy-2-methyl-2-(E)-butenyl 4-diphosphate + Nicotinamide adenine dinucleotide - reduced → H2O + Isopentenyl diphosphate + Nicotinamide adenine dinucleotide in the cytosol. 1-hydroxy-2-methyl-2-(E)-butenyl 4-diphosphate reductase (ipdp) (EC 1.17.1.2), encoded by SMc00016.
- Geranyl diphosphate + Isopentenyl diphosphate → Farnesyl diphosphate + Diphosphate in the cytosol. geranyltranstransferase (EC 2.5.1.10), encoded by SMc03884.
- Dimethylallyl diphosphate + Isopentenyl diphosphate → Geranyl diphosphate + Diphosphate in the cytosol. dimethylallyltranstransferase (EC 2.5.1.1), encoded by SMc03884.
- H+ + 1-hydroxy-2-methyl-2-(E)-butenyl 4-diphosphate + Nicotinamide adenine dinucleotide - reduced → Dimethylallyl diphosphate + H2O + Nicotinamide adenine dinucleotide in the cytosol. 1-hydroxy-2-methyl-2-(E)-butenyl 4-diphosphate reductase (dmpp) (EC 1.17.1.2), encoded by SMc00016.

Genes: SMc00862, SMc03105, SMc03888, SMc00016, SMc01040, SMc03884, SMc00972